# Benzoate degradation - Agarivorans sp. Z349TD_7
KEGG pathway agaz00362
Organism: Agarivorans sp. Z349TD_7 (Prokaryotes > Bacteria > other Gammaproteobacteria > Agarivorans)
Derived from the reference map by orthology, which does not show that the pathway is active here.
Only part of this genome's gene assignments is listed here.
Class: Metabolism > Xenobiotics biodegradation and metabolism

Reactions:
Cyclohexane-1-carboxylate => trans-4-Hydroxycyclohexanecarboxylate. Cyclohexane-1-carboxylate + 2 Reduced ferredoxin + Oxygen + 2 H+ <=> trans-4-Hydroxycyclohexanecarboxylate + 2 Oxidized ferredoxin + H2O (R13327, EC 1.14.15.40). Catalysed by ferredoxin, 2Fe-2S: fdx (ACRRSZ_00120).
